One subsystem of AGORA2 Streptococcus mutans TCI 196, a genome-scale metabolic model of Streptococcus mutans TCI 196, version 2.01: 32 reactions and 52 genes.

1. 6-phospho-beta-glucosidase, EC 3.2.1.86
   Water + Salicin 6-phosphate → 2-(Hydroxymethyl)phenol + D-Glucose 6-phosphate  (cytosol)
   Genes: K9M_RS0104380 or WP_019313618.1 or WP_002264298.1 or WP_002268575.1 or K9M_RS0104930 or K9M_RS0107115

2. alpha-D-Glucose 6-phosphate ketol-isomerase, EC 5.3.1.9
   D-Glucose 6-phosphate ⇌ beta-D-glucose 6-phosphate  (cytosol)
   Genes: K9M_RS0101260 or WP_002268226.1

3. beta-D-Glucose 6-phosphate ketol-isomerase, EC 5.3.1.9
   beta-D-glucose 6-phosphate ⇌ D-Fructose 6-phosphate  (cytosol)
   Genes: WP_002268226.1 or K9M_RS0101260

4. Phosphofructokinase, EC 2.7.1.11
   ATP + D-Fructose 6-phosphate → ADP + D-Fructose 1,6-bisphosphate + proton  (cytosol)
   Genes: K9M_RS0105315

5. Fructose-Bisphosphate Aldolase, EC 4.1.2.13
   D-Fructose 1,6-bisphosphate ⇌ Dihydroxyacetone phosphate + Glyceraldehyde 3-phosphate  (cytosol)
   Genes: K9M_RS0100440

6. Triose-Phosphate Isomerase, EC 5.3.1.1
   Dihydroxyacetone phosphate ⇌ Glyceraldehyde 3-phosphate  (cytosol)
   Genes: K9M_RS0103190

7. glyceraldehyde-3-phosphate dehydrogenase (NADP+) irreversible
   Glyceraldehyde 3-phosphate + Water + Nicotinamide adenine dinucleotide phosphate → 3-Phospho-D-glycerate + 2 proton + Nicotinamide adenine dinucleotide phosphate - reduced  (cytosol)
   Genes: K9M_RS0103010

8. Phosphoglycerate Kinase, EC 2.7.2.3
   3-Phospho-D-glycerate + ATP ⇌ 3-Phospho-D-glyceroyl phosphate + ADP  (cytosol)
   Genes: WP_002262488.1 or K9M_RS0101535

9. Glyceraldehyde-3-Phosphate Dehydrogenase, EC 1.2.1.12, 1.2.1.59
   Glyceraldehyde 3-phosphate + Nicotinamide adenine dinucleotide + hydrogenphosphate ⇌ 3-Phospho-D-glyceroyl phosphate + proton + Nicotinamide adenine dinucleotide - reduced  (cytosol)
   Genes: K9M_RS0101530

10. D-Glyceraldehyde-3-phosphate:NADP+ oxidoreductase(phosphorylating), EC 1.2.1.13, 1.2.1.59
   Glyceraldehyde 3-phosphate + Nicotinamide adenine dinucleotide phosphate + hydrogenphosphate ⇌ 3-Phospho-D-glyceroyl phosphate + proton + Nicotinamide adenine dinucleotide phosphate - reduced  (cytosol)
   Genes: K9M_RS0109425

11. Phosphoglycerate Mutase, EC 5.4.2.1, 5.4.2.11, 5.4.2.12
   D-Glycerate 2-phosphate ⇌ 3-Phospho-D-glycerate  (cytosol)
   Genes: WP_019313619.1 or I6L88_RS03910 or WP_002298527.1 or WP_002263410.1 or K9M_RS0102620

12. Fructose-Bisphosphatase, EC 3.1.3.11
   D-Fructose 1,6-bisphosphate + Water → D-Fructose 6-phosphate + hydrogenphosphate  (cytosol)
   Genes: K9M_RS0106610

13. Glucose-6-Phosphate Isomerase, EC 5.3.1.9
   D-Glucose 6-phosphate ⇌ D-Fructose 6-phosphate  (cytosol)
   Genes: K9M_RS0101260 or WP_002268226.1

14. Phosphoglucomutase, EC 5.4.2.2, 5.4.2.5, 5.4.2.8
   D-Glucose 1-phosphate ⇌ D-Glucose 6-phosphate  (cytosol)
   Genes: K9M_RS0104815 or WP_002262263.1

15. Salicin 6 phosphate glucohydrolase, EC 3.2.1.86
   Water + Salicin 6-phosphate → 2-(Hydroxymethyl)phenol + beta-D-glucose 6-phosphate  (cytosol)
   Genes: (WP_019313618.1 or K9M_RS0104380 or K9M_RS0104930 or K9M_RS0107115 or WP_002264298.1 or WP_002268575.1) or (WP_019313618.1 or K9M_RS0104380 or K9M_RS0107115 or K9M_RS0104930 or WP_002268575.1 or WP_002264298.1)

16. Arbutin 6-phosphate glucohydrolase, EC 3.2.1.86
   Arbutin 6-phosphate + Water → D-Glucose 6-phosphate + Hydroquinone  (cytosol)
   Genes: WP_002264298.1 or WP_002268575.1 or K9M_RS0107115 or K9M_RS0104930 or K9M_RS0104380 or WP_019313618.1

17. Arbutin 6-phosphate glucohydrolase, EC 3.2.1.86
   Arbutin 6-phosphate + Water → beta-D-glucose 6-phosphate + Hydroquinone  (cytosol)
   Genes: (WP_019313618.1 or K9M_RS0104380 or WP_002264298.1 or WP_002268575.1 or K9M_RS0107115 or K9M_RS0104930) or (WP_002268575.1 or WP_002264298.1 or K9M_RS0104930 or K9M_RS0107115 or K9M_RS0104380 or WP_019313618.1)

18. Acetyl Coenzyme A Synthetase, EC 6.2.1.1
   Acetate + ATP + Coenzyme A → Acetyl-CoA + AMP + Diphosphate  (cytosol)

19. pyruvate dehydrogenase (dihydrolipoamide) reversible, EC 2.3.1.12
   S-Acetyldihydrolipoamide + Coenzyme A ⇌ Acetyl-CoA + dihydrolipoamide  (cytosol)
   Genes: K9M_RS0106315 or K9M_RS0100580

20. pyruvate dehydrogenase (dihydrolipoamide dehydrogenase), EC 1.8.1.4
   dihydrolipoamide + Nicotinamide adenine dinucleotide → proton + lipoamide + Nicotinamide adenine dinucleotide - reduced  (cytosol)
   Genes: K9M_RS0106330 or K9M_RS0100585

21. alcohol dehydrogenase (ethanol), EC 1.1.1.1, 1.1.1.71
   Ethanol + Nicotinamide adenine dinucleotide ⇌ Acetaldehyde + proton + Nicotinamide adenine dinucleotide - reduced  (cytosol)
   Genes: (K9M_RS0100660 or K9M_RS0108280) or (K9M_RS0100660 or K9M_RS0108280)

22. 6-phospho-beta-glucosidase, EC 3.2.1.86
   6-Phospho-beta-D-glucosyl-(1,4)-D-glucose + Water → D-Glucose 6-phosphate + D-glucose  (cytosol)
   Genes: (K9M_RS0104380 or WP_019313618.1 or WP_002268575.1 or WP_002264298.1 or K9M_RS0104930 or K9M_RS0107115) or (WP_002268575.1 or WP_002264298.1 or K9M_RS0107115 or K9M_RS0104930 or K9M_RS0104380 or WP_019313618.1)

23. aldose 1-epimerase (glucose), reversible, EC 5.1.3.3
   beta D-glucose ⇌ D-glucose  (cytosol)
   Genes: K9M_RS0107845

24. Hexokinase (D-Glucose:ATP), EC 2.7.1.1, 2.7.1.2
   ATP + D-glucose → ADP + D-Glucose 6-phosphate + proton  (cytosol)
   Genes: WP_002268857.1 or K9M_RS0102385

25. Enolase, EC 4.2.1.11
   D-Glycerate 2-phosphate ⇌ Water + Phosphoenolpyruvate  (cytosol)
   Genes: eno or K9M_RS0105565

26. Pyruvate Kinase, EC 2.7.1.40
   ADP + proton + Phosphoenolpyruvate → ATP + Pyruvate  (cytosol)
   Genes: K9M_RS0105310 or pyk

27. L-Lactate Dehydrogenase, EC 1.1.1.27
   L-lactate + Nicotinamide adenine dinucleotide ⇌ proton + Nicotinamide adenine dinucleotide - reduced + Pyruvate  (cytosol)
   Genes: (I6L88_RS03870 or K9M_RS0104985) or (I6L88_RS03870 or K9M_RS0104985)

28. fructose-1-phosphate kinase, EC 2.7.1.56
   ATP + D-Fructose 1-phosphate → ADP + D-Fructose 1,6-bisphosphate + proton  (cytosol)
   Genes: ((WP_002262465.1 or K9M_RS0106650 or K9M_RS0100510) and (pfkB or K9M_RS0100510 or K9M_RS0103875 or pfkB)) or (WP_002262879.1 or K9M_RS0103950)

29. glucose-1-phosphate adenylyltransferase, EC 2.7.7.27
   ATP + D-Glucose 1-phosphate + proton → ADP alpha-D-glucoside(2-) + Diphosphate  (cytosol)
   Genes: K9M_RS0106845 and (I6L88_RS02030 or K9M_RS0106850)

30. ATPD-glucose 6-phosphotransferase, EC 2.7.1.1
   ATP + beta D-glucose → ADP + beta-D-glucose 6-phosphate + proton  (cytosol)
   Genes: WP_002268857.1 or K9M_RS0102385

31. Phosphoenolpyruvate Carboxykinase (GTP), EC 4.1.1.32
   GTP + Oxaloacetate → Carbon dioxide + GDP + Phosphoenolpyruvate  (cytosol)
   Genes: K9M_RS0104805 or coaC

32. Phosphofructokinase, EC 2.7.1.11
   ATP + D-Tagatose 6-phosphate → ADP + proton + D-Tagatose 1,6-biphosphate  (cytosol)
   Genes: ((K9M_RS0106650 or WP_002262465.1 or K9M_RS0100510) and (K9M_RS0103875 or pfkB or K9M_RS0100510 or pfkB)) or K9M_RS0105315 or WP_002263586.1 or (K9M_RS0103950 or WP_002262879.1)

Subsystem: Glycolysis/gluconeogenesis